Arginine and proline metabolism in an organism or community that the file does not name
Subsystem of gapfilled_cpd00220_c0 (C-CoMP-STC/GEM-mit1002), a genome-scale metabolic model of an organism or community that the file does not name. It holds 29 reactions and 31 genes.
The model file names no subsystems; reactions are grouped by the subsystem or pathway that their identifiers have in BiGG, VMH, KEGG or MetaCyc, so a group may be only a fragment of its pathway.

reaction | equation | compartment | EC | gene rule | PMID
Proline dehydrogenase | FAD + L-Proline ⇌ FADH2 + 1-Pyrroline-5-carboxylate | cytosol | 1.5.99.8 | 617 | -
L-Proline:NADP+ 5-oxidoreductase | NADP + L-Proline ⇌ NADPH + 2 H+ + 1-Pyrroline-5-carboxylate | cytosol | 1.5.1.2 | 2959 | -
L-Proline:NAD+ 5-oxidoreductase | NAD + L-Proline ⇌ NADH + 2 H+ + 1-Pyrroline-5-carboxylate | cytosol | 1.5.1.2 | 2959 | -
4-Guanidinobutanamide amidohydrolase | H2O + 4-Guanidinobutanamide → NH3 + 4-Guanidinobutanoate | cytosol | 3.5.1.4 | 3639 | -
L-arginine carboxy-lyase (agmatine-forming) | L-Arginine + H+ → CO2 + Agmatine | cytosol | 4.1.1.19 | 3784 | -
Agmatine iminohydrolase | H2O + Agmatine → NH3 + N-Carbamoylputrescine | cytosol | 3.5.3.12 | 3638 | -
N-Carbamoylputrescine amidohydrolase | H2O + 2 H+ + N-Carbamoylputrescine → CO2 + NH3 + Putrescine | cytosol | 3.5.1.53 | 3639 | -
carboxyspermidine:NADP+ oxidoreductase | NADPH + H+ + Putrescine + L-Aspartate4-semialdehyde ⇌ H2O + NADP + (2S)-2-amino-5-[(3-aminopropyl)amino]pentanoate | cytosol | 1.5.1.-, 1.5.1.43 | 3004 | -
carboxyspermidine carboxy-lyase (spermidine-forming) | H+ + (2S)-2-amino-5-[(3-aminopropyl)amino]pentanoate → CO2 + Spermidine | cytosol | 4.1.1.-, 4.1.1.96 | 3005 | -
putrescine:2-oxoglutarate aminotransferase | 2-Oxoglutarate + Putrescine ⇌ L-Glutamate + 4-Aminobutanal | cytosol | 2.6.1.29, 2.6.1.82 | - | -
N2-succinyl-L-ornithine:2-oxoglutarate 5-aminotransferase | 2-Oxoglutarate + N2-Succinyl-L-ornithine ⇌ L-Glutamate + N-Succinyl-L-glutamate 5-semialdehyde | cytosol | 2.6.1.13, 2.6.1.81 | 421 | -
ATP:L-glutamate 5-phosphotransferase | ATP + L-Glutamate → ADP + L-Glutamyl 5-phosphate | cytosol | 2.7.2.11 | 1806 or 3935 | -
L-glutamate-5-semialdehyde:NADP+ 5-oxidoreductase (phosphorylating) | NADPH + H+ + L-Glutamyl 5-phosphate → NADP + Phosphate + L-Glutamate5-semialdehyde | cytosol | 1.2.1.41 | 1807 | -
L-Glutamate 5-semialdehyde:NAD+ oxidoreductase | H2O + NAD + L-Glutamate5-semialdehyde → NADH + L-Glutamate + 2 H+ | cytosol | 1.2.1.88, 1.5.1.12 | 3658 or 617 | -
Acetyl-CoA:L-glutamate N-acetyltransferase | Acetyl-CoA + L-Glutamate → CoA + H+ + N-Acetyl-L-glutamate | cytosol | 2.3.1.1 | 452 or 967 or 3042 or 2496 or 3904 or 2461 or 1352 | -
ATP:N-acetyl-L-glutamate 5-phosphotransferase | ATP + N-Acetyl-L-glutamate ⇌ ADP + n-acetylglutamyl-phosphate | cytosol | 2.7.2.8 | 456 | -
N-acetyl-L-glutamate-5-semialdehyde:NADP+ 5-oxidoreductase (phosphrylating) | NADPH + H+ + n-acetylglutamyl-phosphate → NADP + Phosphate + 2-Acetamido-5-oxopentanoate | cytosol | 1.2.1.38 | 457 | -
N-succinyl-L-glutamate amidohydrolase | H2O + N-Succinyl-L-glutamate ⇌ L-Glutamate + Succinate | cytosol | 3.5.1.96 | 1475 | -
L-Ornithine:2-oxo-acid aminotransferase | 2-Oxoglutarate + Ornithine ⇌ L-Glutamate + L-Glutamate5-semialdehyde | cytosol | 2.6.1.13 | - | -
L-glutamate 5-semialdehyde dehydratase (spontaneous) | L-Glutamate5-semialdehyde → H2O + H+ + 1-Pyrroline-5-carboxylate | cytosol | - | - | -
N-succinyl-L-glutamate 5-semialdehyde:NAD+ oxidoreductase | H2O + NAD + N-Succinyl-L-glutamate 5-semialdehyde → NADH + 2 H+ + N-Succinyl-L-glutamate | cytosol | 1.2.1.-, 1.2.1.71 | 419 | -
4-Aminobutyraldehyde:NAD+ oxidoreductase | H2O + NADP + 4-Aminobutanal → NADPH + 2 H+ + GABA | cytosol | 1.2.1.3 | 517 or 3212 | -
4-aminobutanal:NAD+ 1-oxidoreductase | H2O + NAD + 4-Aminobutanal → NADH + 2 H+ + GABA | cytosol | 1.2.1.-, 1.2.1.19, 1.2.1.3 | 517 or 3212 | -
succinyl-CoA:L-arginine N2-succinyltransferase | L-Arginine + Succinyl-CoA → CoA + H+ + N2-Succinyl-L-arginine | cytosol | 2.3.1.109 | 2414 or 420 | -
N2-succinyl-L-arginine iminohydrolase (decarboxylating) | 2 H2O + 2 H+ + N2-Succinyl-L-arginine → CO2 + 2 NH3 + N2-Succinyl-L-ornithine | cytosol | 2.6.1.69, 3.5.3.23 | 1636 | -
Urea-1-carboxylate amidohydrolase | H2O + 3 H+ + Allophanate → 2 CO2 + 2 NH3 | cytosol | 3.5.1.54 | 2213 and 2212 | -
Carbamoyl-phosphate:L-ornithine carbamoyltransferase | Ornithine + Carbamoylphosphate → Phosphate + H+ + Citrulline | cytosol | 2.1.3.3 | 455 | -
rxn05124 | H2O + O2 + gamma-L-Glutamylputrescine → NH3 + H2O2 + gamma-glutamyl-gamma-butyraldehyde | cytosol | 1.4.3.-, 1.4.3.M3 | - | -
L-ornithine carboxy-lyase (putrescine-forming) | Ornithine + H+ → CO2 + Putrescine | cytosol | 4.1.1.17 | - | -